iATCC19606 (hzauzqy/Exogenous-Nutrients): Glycerophospholipid metabolism
Organism: an organism or community that the file does not name
25 reactions and 30 genes.

- NADH + Glycerone phosphate -> sn-Glycerol 3-phosphate + NAD+ in the cytoplasm. sn-Glycerol-3-phosphate:NAD+ 2-oxidoreductase (EC 1.1.1.8, 1.1.1.94), encoded by COBRAProtein216.
- CDP-diacylglycerol + sn-Glycerol 3-phosphate <-> CMP + Phosphatidylglycerophosphate in the cytoplasm. CDP-diacylglycerol:sn-glycerol-3-phosphate 3-phosphatidyltransferase (EC 2.7.8.5), encoded by COBRAProtein375.
- Phosphatidylglycerophosphate + H2O -> Orthophosphate + Phosphatidylglycerol in the cytoplasm. Phosphatidylglycerophosphate phosphohydrolase (EC 3.1.3.27), encoded by COBRAProtein404 or COBRAProtein405 or COBRAProtein403.
- Phosphatidylglycerol + H2O <-> 1,2-Diacyl-sn-glycerol + sn-Glycerol 3-phosphate in the cytoplasm. Phosphatidylglycerol cholinephosphohydrolase (EC 3.1.4.3, 3.1.4.-), encoded by COBRAProtein306 or COBRAProtein305.
- sn-Glycerol 3-phosphate + Acyl-CoA -> 2-Acyl-sn-glycerol 3-phosphate + CoA in the cytoplasm. acyl-CoA:sn-glycerol-3-phosphate 2-O-acyltransferase (EC 2.3.1.198), encoded by COBRAProtein627 or COBRAProtein628 or COBRAProtein629 or COBRAProtein630 or COBRAProtein631 or COBRAProtein632 or COBRAProtein633 or COBRAProtein636 or COBRAProtein635 or COBRAProtein634 or COBRAProtein626.
- 0.008 Octadecanoyl-[acyl-carrier protein] + 0.016 Heptadecenoyl-[acyl-carrier protein] + 0.017 Heptadecanoyl-[acyl-carrier protein] + 0.192 Hexadecenoyl-[acyl-carrier protein] + 0.048 Dodecanoyl-[acyl-carrier protein] + sn-Glycerol 3-phosphate + 0.041 beta-hydroxy dodecanoic acid + 0.015 Decanoyl-[acp] + 0.003 Pentadecanoyl-[acyl-carrier protein] + 0.281 Hexadecanoyl-[acp] + 0.375 Oleoyl-[acyl-carrier protein] + 0.003 Tetradecanoyl-[acp] -> 1-Acyl-sn-glycerol 3-phosphate + 0.958 Acyl-carrier protein in the cytoplasm. glycerol-3-phosphate O-acyltransferase (EC 2.3.1.15), encoded by COBRAProtein810.
- Phosphatidate + CoA <-> Acyl-CoA + 1-Acyl-sn-glycerol 3-phosphate in the cytoplasm. acyl-CoA:1-acyl-sn-glycerol-3-phosphate 2-O-acyltransferase (EC 2.3.1.51), encoded by COBRAProtein307.
- 0.008 Octadecanoyl-[acyl-carrier protein] + 0.016 Heptadecenoyl-[acyl-carrier protein] + 0.017 Heptadecanoyl-[acyl-carrier protein] + 0.192 Hexadecenoyl-[acyl-carrier protein] + 0.048 Dodecanoyl-[acyl-carrier protein] + 0.041 beta-hydroxy dodecanoic acid + 1-Acyl-sn-glycerol 3-phosphate + 0.015 Decanoyl-[acp] + 0.003 Pentadecanoyl-[acyl-carrier protein] + 0.281 Hexadecanoyl-[acp] + 0.375 Oleoyl-[acyl-carrier protein] + 0.003 Tetradecanoyl-[acp] -> Phosphatidate + 0.958 Acyl-carrier protein in the cytoplasm. 1-acylglycerol-3-phosphate O-acyltransferase (EC 2.3.1.51), no gene assigned.
- Phosphatidate + CTP -> CDP-diacylglycerol + Diphosphate in the cytoplasm. CTP:phosphatidate cytidyltransferase (EC 2.7.7.41), encoded by COBRAProtein373.
- CDP-diacylglycerol + L-Serine <-> CMP + Phosphatidylserine in the cytoplasm. CDP-diacylglycerol:L-serine 3-phosphatidyltransferase (EC 2.7.8.8), encoded by COBRAProtein374.
- Phosphatidylserine -> Phosphatidylethanolamine + CO2 in the cytoplasm. Phsophatidyl-L-serine carboxy-lyase (EC 4.1.1.65), encoded by COBRAProtein407.
- Phosphatidylethanolamine + H2O <-> Ethanolamine phosphate + 1,2-Diacyl-sn-glycerol in the cytoplasm. Phosphatidylethanolamine ethanolaminephosphohydrolase (EC 3.1.4.3), encoded by COBRAProtein306 or COBRAProtein305.
- 1,2-Diacyl-sn-glycerol + ATP -> Phosphatidate + ADP in the cytoplasm. ATP:1,2-diacylglycerol 3-phosphotransferase (EC 2.7.1.107), encoded by COBRAProtein436.
- Phosphatidylethanolamine -> 0.041 beta-hydroxy dodecanoic acid + 2-Acyl-sn-glycero-3-phosphoethanolamine + 0.008 Octadecanoic acid + 0.375 (9Z)-Octadecenoic acid + 0.015 Decanoic acid + 0.003 Pentadecanoic acid + 0.003 Tetradecanoic acid + 0.016 Heptadecenoic acid + 0.017 Heptadecanoic acid + 0.281 Hexadecanoic acid + 0.048 Dodecanoic acid + 0.192 (9Z)-Hexadecenoic acid in the cytoplasm. phospholipase (EC 3.1.1.32), encoded by COBRAProtein812.
- Phosphatidylserine -> 0.041 beta-hydroxy dodecanoic acid + 2-Acyl-sn-glycero-3-phosphoserine + 0.008 Octadecanoic acid + 0.375 (9Z)-Octadecenoic acid + 0.015 Decanoic acid + 0.003 Pentadecanoic acid + 0.003 Tetradecanoic acid + 0.016 Heptadecenoic acid + 0.017 Heptadecanoic acid + 0.281 Hexadecanoic acid + 0.048 Dodecanoic acid + 0.192 (9Z)-Hexadecenoic acid in the cytoplasm. phospholipase (EC 3.1.1.32), encoded by COBRAProtein812.
- Phosphatidylglycerol + CDP-diacylglycerol -> CMP + Cardiolipin (biomass component) in the cytoplasm. cardiolipin synthase (EC 2.7.8.-), no gene assigned.
- NADPH + Glycerone phosphate -> NADP+ + sn-Glycerol 3-phosphate in the cytoplasm. sn-Glycerol-3-phosphate:NADP+ 2-oxidoreductase (EC 1.1.1.94), encoded by COBRAProtein216.
- sn-Glycero-3-phosphocholine + H2O -> sn-Glycerol 3-phosphate + Choline in the cytoplasm. sn-Glycero-3-phosphocholine glycerophosphohydrolase (EC 3.1.4.2, 3.1.4.46), encoded by COBRAProtein247 or COBRAProtein248.
- Phosphatidylcholine + H2O -> 1,2-Diacyl-sn-glycerol + Choline phosphate in the cytoplasm. Phosphatidylcholine cholinephosphohydrolase (EC 3.1.4.3), encoded by COBRAProtein306 or COBRAProtein305.
- sn-Glycero-3-phosphoethanolamine + H2O -> sn-Glycerol 3-phosphate + Ethanolamine in the cytoplasm. sn-Glycero-3-phosphoethanolamine glycerophosphohydrolase (EC 3.1.4.2, 3.1.4.46), encoded by COBRAProtein247 or COBRAProtein248.
- Ethanolamine -> Acetaldehyde + Ammonia in the cytoplasm. ethanolamine ammonia-lyase (acetaldehyde-forming) (EC 4.3.1.7), encoded by COBRAProtein201 and COBRAProtein202.
- Glycerone phosphate + Ubiquinol -> Ubiquinone + sn-Glycerol 3-phosphate in the cytoplasm. sn-glycerol 3-phosphate:ubiquinone oxidoreductase, encoded by COBRAProtein737.
- Menaquinol + Glycerone phosphate -> Menaquinone + sn-Glycerol 3-phosphate in the cytoplasm. glycerol-3-phosphate dehydrogenase (EC 1.1.99.5), encoded by COBRAProtein737.
- Demethylmenaquinol + Glycerone phosphate -> 2-Demethylmenaquinone + sn-Glycerol 3-phosphate in the cytoplasm. glycerol-3-phosphate dehydrogenase (EC 1.1.99.5), encoded by COBRAProtein737.
- Phosphatidylcholine -> 0.041 beta-hydroxy dodecanoic acid + 2-Acyl-sn-glycero-3-phosphocholine + 0.008 Octadecanoic acid + 0.375 (9Z)-Octadecenoic acid + 0.015 Decanoic acid + 0.003 Pentadecanoic acid + 0.003 Tetradecanoic acid + 0.016 Heptadecenoic acid + 0.017 Heptadecanoic acid + 0.281 Hexadecanoic acid + 0.048 Dodecanoic acid + 0.192 (9Z)-Hexadecenoic acid in the cytoplasm. phospholipase (EC 3.1.1.32), encoded by COBRAProtein812.

Genes: COBRAProtein201, COBRAProtein202, COBRAProtein216, COBRAProtein247, COBRAProtein248, COBRAProtein306, COBRAProtein305, COBRAProtein373, COBRAProtein374, COBRAProtein375, COBRAProtein404, COBRAProtein405, COBRAProtein403, COBRAProtein407, COBRAProtein436, COBRAProtein307, COBRAProtein627, COBRAProtein628, COBRAProtein629, COBRAProtein630, COBRAProtein631, COBRAProtein632, COBRAProtein633, COBRAProtein636, COBRAProtein635, COBRAProtein634, COBRAProtein626, COBRAProtein737, COBRAProtein810, COBRAProtein812